EMBL GEMs Campylobacter upsaliensis DSM 5365: Pyruvate metabolism
Organism: Campylobacter upsaliensis DSM 5365
4 reactions and 4 genes.
The model file names no subsystems; reactions are grouped by the subsystem or pathway that their identifiers have in BiGG, VMH, KEGG or MetaCyc, so a group may be only a fragment of its pathway.

reaction | equation | compartment | EC | gene rule | PMID
Acetate kinase | Acetate + ATP <=> Acetyl phosphate + ADP | cytosol | 2.7.2.15 | WP_027304635.1 | -
Phosphotransacetylase | Acetyl-CoA + Phosphate <=> Acetyl phosphate + CoA | cytosol | 2.3.1.8 | WP_027304636.1 | -
Acetyl-CoA synthetase | Acetate + ATP + CoA => Acetyl-CoA + AMP + Diphosphate | cytosol | 6.2.1.1 | WP_034955671.1 | -
Oxaloacetate decarboxylase | H+ + Oxaloacetate => CO2 + Pyruvate | cytosol | 4.1.1.3 | WP_027304121.1 | -